2702.499 (emmamglass/bacterialvaginosis_interactions): Fructose and mannose metabolism
Organism: Gardnerella vaginalis
7 reactions and 7 genes.
The model file names no subsystems; reactions are grouped by the subsystem or pathway that their identifiers have in BiGG, VMH, KEGG or MetaCyc, so a group may be only a fragment of its pathway.
Identifiers like gvg:HMPREF0421_20056 are KEGG genes, often of other species, which seem to stand in for this genome's matching genes.

reaction | equation | compartment | EC | gene rule | PMID
D-Fructose 1-phosphate D-glyceraldehyde-3-phosphate-lyase | D-fructose-1-phosphate <-> D-Glyceraldehyde + Glycerone-phosphate | cytosol | 4.1.2.13 | gvg:HMPREF0421_20056 | -
L-Fuculose-1-Phosphate Lactaldehyde-Lyase | L-Fuculose1-phosphate <-> L-Lactaldehyde + Glycerone-phosphate | cytosol | 4.1.2.17 | rpne:NCTC8284_00979 | -
D-Mannose 6-phosphate 1,6-phosphomutase | D-Mannose1-phosphate <-> D-mannose-6-phosphate | cytosol | 5.4.2.8 | actz:CWT12_07370 | -
Mannose-1-Phosphate Guanylyltransferase | GTP + D-Mannose1-phosphate -> PPi + GDP-mannose | cytosol | 2.7.7.13 | ful:C4N20_04100 | -
ATP:D-fructose 6-phosphotransferase | ATP + D-Fructose <-> ADP + H+ + 6-O-phosphonato-beta-D-fructofuranose | cytosol | 2.7.1.1, 2.7.1.4 | gvh:HMPREF9231_0350 | -
L-fucose:NAD+ 1-oxidoreductase | L-Fucose + NAD <-> L-Fucono-1,5-lactone + NADH + H+ | cytosol | 1.1.1.122 | gvg:HMPREF0421_20694 | -
L-Fuconate hydro-lyase | L-Fuconate -> 2-Dehydro-3-deoxy-L-fuconate + H2O | cytosol | 4.2.1.68 | gvg:HMPREF0421_20695 | -

Genes: gvg:HMPREF0421_20056, rpne:NCTC8284_00979, actz:CWT12_07370, ful:C4N20_04100, gvh:HMPREF9231_0350, gvg:HMPREF0421_20694, gvg:HMPREF0421_20695